A KEGG organism pathway
Organism: Acinetobacter yuyunsongii (Prokaryotes > Bacteria > other Gammaproteobacteria > Acinetobacter)
The steps and any description are KEGG's general ones. This genome's genes are matched to them by orthology.
Only part of this genome's gene assignments is listed here.

## Reaction sequence 1 (genes listed for only part of it)
1) Palmitoyl-CoA => trans-Hexadec-2-enoyl-CoA. Reaction R01279.
2) trans-Hexadec-2-enoyl-CoA <=> (S)-3-Hydroxyhexadecanoyl-CoA. (S)-3-Hydroxyhexadecanoyl-CoA <=> trans-Hexadec-2-enoyl-CoA + H2O (R04738, EC 4.2.1.17). Catalysed by 3-hydroxyacyl-CoA dehydrogenase / enoyl-CoA hydratase / 3-hydroxybutyryl-CoA epimerase / enoyl-CoA isomerase: fadB (ABLB98_01465).
3) (S)-3-Hydroxyhexadecanoyl-CoA <=> 3-Oxopalmitoyl-CoA. (S)-3-Hydroxyhexadecanoyl-CoA + NAD+ <=> 3-Oxopalmitoyl-CoA + NADH + H+ (R04737, EC 1.1.1.35). Catalysed by 3-hydroxyacyl-CoA dehydrogenase / enoyl-CoA hydratase / 3-hydroxybutyryl-CoA epimerase / enoyl-CoA isomerase: fadB.
4) 3-Oxopalmitoyl-CoA <=> Tetradecanoyl-CoA + Acetyl-CoA. Tetradecanoyl-CoA + Acetyl-CoA <=> CoA + 3-Oxopalmitoyl-CoA (R03991, EC 2.3.1.16). Catalysed by acetyl-CoA acyltransferase: fadA (ABLB98_01460).
5) Tetradecanoyl-CoA => trans-Tetradec-2-enoyl-CoA. Reaction R03990.
6) trans-Tetradec-2-enoyl-CoA <=> (S)-3-Hydroxytetradecanoyl-CoA. (S)-3-Hydroxytetradecanoyl-CoA <=> trans-Tetradec-2-enoyl-CoA + H2O (R04740, EC 4.2.1.17). Catalysed by 3-hydroxyacyl-CoA dehydrogenase / enoyl-CoA hydratase / 3-hydroxybutyryl-CoA epimerase / enoyl-CoA isomerase: fadB.
7) (S)-3-Hydroxytetradecanoyl-CoA <=> 3-Oxotetradecanoyl-CoA. (S)-3-Hydroxytetradecanoyl-CoA + NAD+ <=> 3-Oxotetradecanoyl-CoA + NADH (R04739, EC 1.1.1.35). Catalysed by 3-hydroxyacyl-CoA dehydrogenase / enoyl-CoA hydratase / 3-hydroxybutyryl-CoA epimerase / enoyl-CoA isomerase: fadB.
8) 3-Oxotetradecanoyl-CoA <=> Lauroyl-CoA + Acetyl-CoA. Lauroyl-CoA + Acetyl-CoA <=> CoA + 3-Oxotetradecanoyl-CoA (R03858, EC 2.3.1.16). Catalysed by acetyl-CoA acyltransferase: fadA.
9) Lauroyl-CoA => 2-trans-Dodecenoyl-CoA. Reaction R03857.
10) 2-trans-Dodecenoyl-CoA <=> (S)-3-Hydroxydodecanoyl-CoA. (S)-3-Hydroxydodecanoyl-CoA <=> 2-trans-Dodecenoyl-CoA + H2O (R04170, EC 4.2.1.17). Catalysed by 3-hydroxyacyl-CoA dehydrogenase / enoyl-CoA hydratase / 3-hydroxybutyryl-CoA epimerase / enoyl-CoA isomerase: fadB.
11) (S)-3-Hydroxydodecanoyl-CoA <=> 3-Oxododecanoyl-CoA. (S)-3-Hydroxydodecanoyl-CoA + NAD+ <=> 3-Oxododecanoyl-CoA + NADH + H+ (R04741, EC 1.1.1.35). Catalysed by 3-hydroxyacyl-CoA dehydrogenase / enoyl-CoA hydratase / 3-hydroxybutyryl-CoA epimerase / enoyl-CoA isomerase: fadB.
12) 3-Oxododecanoyl-CoA <=> Decanoyl-CoA + Acetyl-CoA. Decanoyl-CoA + Acetyl-CoA <=> CoA + 3-Oxododecanoyl-CoA (R04742, EC 2.3.1.16). Catalysed by acetyl-CoA acyltransferase: fadA.
13) Decanoyl-CoA => trans-Dec-2-enoyl-CoA. Reaction R04754.
14) trans-Dec-2-enoyl-CoA <=> (S)-Hydroxydecanoyl-CoA. (S)-Hydroxydecanoyl-CoA <=> trans-Dec-2-enoyl-CoA + H2O (R04744, EC 4.2.1.17). Catalysed by 3-hydroxyacyl-CoA dehydrogenase / enoyl-CoA hydratase / 3-hydroxybutyryl-CoA epimerase / enoyl-CoA isomerase: fadB.
15) (S)-Hydroxydecanoyl-CoA <=> 3-Oxodecanoyl-CoA. Reaction R04743.
16) 3-Oxodecanoyl-CoA <=> Octanoyl-CoA + Acetyl-CoA. Octanoyl-CoA + Acetyl-CoA <=> CoA + 3-Oxodecanoyl-CoA (R03778, EC 2.3.1.16). Catalysed by acetyl-CoA acyltransferase: fadA.
17) Octanoyl-CoA => trans-Oct-2-enoyl-CoA. Reaction R03777.
18) trans-Oct-2-enoyl-CoA <=> (S)-3-Hydroxyoctanoyl-CoA. (S)-3-Hydroxyoctanoyl-CoA <=> trans-Oct-2-enoyl-CoA + H2O (R04746, EC 4.2.1.17). Catalysed by 3-hydroxyacyl-CoA dehydrogenase / enoyl-CoA hydratase / 3-hydroxybutyryl-CoA epimerase / enoyl-CoA isomerase: fadB.
19) (S)-3-Hydroxyoctanoyl-CoA <=> 3-Oxooctanoyl-CoA. (S)-3-Hydroxyoctanoyl-CoA + NAD+ <=> 3-Oxooctanoyl-CoA + NADH + H+ (R04745, EC 1.1.1.35). Catalysed by 3-hydroxyacyl-CoA dehydrogenase / enoyl-CoA hydratase / 3-hydroxybutyryl-CoA epimerase / enoyl-CoA isomerase: fadB.
20) 3-Oxooctanoyl-CoA <=> Hexanoyl-CoA + Acetyl-CoA. Hexanoyl-CoA + Acetyl-CoA <=> CoA + 3-Oxooctanoyl-CoA (R04747, EC 2.3.1.16). Catalysed by acetyl-CoA acyltransferase: fadA.
21) Hexanoyl-CoA => trans-Hex-2-enoyl-CoA. Reaction R04751.
22) trans-Hex-2-enoyl-CoA <=> (S)-Hydroxyhexanoyl-CoA. (S)-Hydroxyhexanoyl-CoA <=> trans-Hex-2-enoyl-CoA + H2O (R04749, EC 4.2.1.17). Catalysed by 3-hydroxyacyl-CoA dehydrogenase / enoyl-CoA hydratase / 3-hydroxybutyryl-CoA epimerase / enoyl-CoA isomerase: fadB.
23) (S)-Hydroxyhexanoyl-CoA <=> 3-Oxohexanoyl-CoA. (S)-Hydroxyhexanoyl-CoA + NAD+ <=> 3-Oxohexanoyl-CoA + NADH + H+ (R04748, EC 1.1.1.35). Catalysed by 3-hydroxyacyl-CoA dehydrogenase / enoyl-CoA hydratase / 3-hydroxybutyryl-CoA epimerase / enoyl-CoA isomerase: fadB.
24) 3-Oxohexanoyl-CoA <=> Butanoyl-CoA + Acetyl-CoA. Acetyl-CoA + Butanoyl-CoA <=> CoA + 3-Oxohexanoyl-CoA (R01177, EC 2.3.1.16). Catalysed by acetyl-CoA acyltransferase: fadA.
25) Butanoyl-CoA <=> Crotonoyl-CoA. Reaction R01175.
26) Crotonoyl-CoA <=> (S)-3-Hydroxybutanoyl-CoA. (S)-3-Hydroxybutanoyl-CoA <=> Crotonoyl-CoA + H2O (R03026, EC 4.2.1.17). Catalysed by 3-hydroxyacyl-CoA dehydrogenase / enoyl-CoA hydratase / 3-hydroxybutyryl-CoA epimerase / enoyl-CoA isomerase: fadB.
27) (S)-3-Hydroxybutanoyl-CoA <=> Acetoacetyl-CoA. (S)-3-Hydroxybutanoyl-CoA + NAD+ <=> Acetoacetyl-CoA + NADH + H+ (R01975, EC 1.1.1.35). Catalysed by 3-hydroxyacyl-CoA dehydrogenase / enoyl-CoA hydratase / 3-hydroxybutyryl-CoA epimerase / enoyl-CoA isomerase: fadB.
28) Acetoacetyl-CoA <=> Acetyl-CoA. 2 Acetyl-CoA <=> CoA + Acetoacetyl-CoA (R00238, EC 2.3.1.16). Catalysed by acetyl-CoA acyltransferase: fadA.

## Further reactions
* Acetyl-[acyl-carrier protein] + Malonyl-[acyl-carrier protein] => Acetoacetyl-[acp]. Acetyl-[acyl-carrier protein] + Malonyl-[acyl-carrier protein] <=> Acetoacetyl-[acp] + CO2 + Acyl-carrier protein (R04355, EC 2.3.1.41). Catalysed by 3-oxoacyl-[acyl-carrier-protein] synthase I: ABLB98_03560.
* Butyryl-[acp] + Malonyl-[acyl-carrier protein] => 3-Oxohexanoyl-[acp]. Butyryl-[acp] + Malonyl-[acyl-carrier protein] <=> 3-Oxohexanoyl-[acp] + CO2 + Acyl-carrier protein (R04952, EC 2.3.1.41). Catalysed by 3-oxoacyl-[acyl-carrier-protein] synthase I: ABLB98_03560.
* Hexanoyl-[acp] + Malonyl-[acyl-carrier protein] => 3-Oxooctanoyl-[acp]. Hexanoyl-[acp] + Malonyl-[acyl-carrier protein] <=> 3-Oxooctanoyl-[acp] + CO2 + Acyl-carrier protein (R04957, EC 2.3.1.41). Catalysed by 3-oxoacyl-[acyl-carrier-protein] synthase I: ABLB98_03560.
* Octanoyl-[acp] + Malonyl-[acyl-carrier protein] => 3-Oxodecanoyl-[acp]. Octanoyl-[acp] + Malonyl-[acyl-carrier protein] <=> 3-Oxodecanoyl-[acp] + CO2 + Acyl-carrier protein (R04960, EC 2.3.1.41). Catalysed by 3-oxoacyl-[acyl-carrier-protein] synthase I: ABLB98_03560.
* Decanoyl-[acp] + Malonyl-[acyl-carrier protein] => 3-Oxododecanoyl-[acp]. Decanoyl-[acp] + Malonyl-[acyl-carrier protein] <=> 3-Oxododecanoyl-[acp] + CO2 + Acyl-carrier protein (R04963, EC 2.3.1.41). Catalysed by 3-oxoacyl-[acyl-carrier-protein] synthase I: ABLB98_03560.
* Dodecanoyl-[acyl-carrier protein] + Malonyl-[acyl-carrier protein] => 3-Oxotetradecanoyl-[acp]. Dodecanoyl-[acyl-carrier protein] + Malonyl-[acyl-carrier protein] <=> 3-Oxotetradecanoyl-[acp] + CO2 + Acyl-carrier protein (R04726, EC 2.3.1.41). Catalysed by 3-oxoacyl-[acyl-carrier-protein] synthase I: ABLB98_03560.
* Tetradecanoyl-[acp] + Malonyl-[acyl-carrier protein] => 3-Oxohexadecanoyl-[acp]. Tetradecanoyl-[acp] + Malonyl-[acyl-carrier protein] <=> 3-Oxohexadecanoyl-[acp] + CO2 + Acyl-carrier protein (R04968, EC 2.3.1.41). Catalysed by 3-oxoacyl-[acyl-carrier-protein] synthase I: ABLB98_03560.
* Acetyl-CoA => Malonyl-CoA. ATP + Acetyl-CoA + HCO3- <=> ADP + Orthophosphate + Malonyl-CoA (R00742, EC 6.4.1.2). Catalysed by acetyl-CoA carboxylase, biotin carboxylase subunit: accC (ABLB98_06710); acetyl-CoA carboxylase carboxyl transferase subunit beta: accD (ABLB98_10890); acetyl-CoA carboxylase biotin carboxyl carrier protein: accB (ABLB98_06715).
* Hexadecanoyl-[acp] => 3-Oxostearoyl-[acp]. Hexadecanoyl-[acp] + Malonyl-[acyl-carrier protein] <=> 3-Oxostearoyl-[acp] + Acyl-carrier protein + CO2 (R07762, EC 2.3.1.41). Catalysed by 3-oxoacyl-[acyl-carrier-protein] synthase I: ABLB98_03560.
* Links Stearoyl-CoA and Oleoyl-CoA. Stearoyl-CoA + NADPH + H+ + Oxygen <=> Oleoyl-CoA + NADP+ + 2 H2O (R12048, EC 1.14.19.-). Catalysed by NADPH-dependent stearoyl-CoA 9-desaturase: ABLB98_00225.

The pathway described above: Fatty acid metabolism - Acinetobacter yuyunsongii
KEGG pathway ayu01212
Class: Pathway map

## Modules complete in this genome
* beta-Oxidation (M00087)
